One subsystem of EMBL GEMs Clostridium chauvoei JF4335, a genome-scale metabolic model of Clostridium chauvoei JF4335: 9 reactions and 13 genes.
The model file names no subsystems; reactions are grouped by the subsystem or pathway that their identifiers have in BiGG, VMH, KEGG or MetaCyc, so a group may be only a fragment of its pathway.

reaction | equation | compartment | EC | gene rule | PMID
2-dehydro-3-deoxy-phosphogluconate aldolase | 2-Dehydro-3-deoxy-D-gluconate 6-phosphate → Glyceraldehyde 3-phosphate + Pyruvate | cytosol | 4.1.2.55 | BTM20_RS11285 [WP_079481586_1] | -
Transaldolase | Glyceraldehyde 3-phosphate + Sedoheptulose 7-phosphate ⇌ D-Erythrose 4-phosphate + D-Fructose 6-phosphate | cytosol | 2.2.1.2 | BTM20_RS03205 [WP_021874850_1] or fsa [WP_079481086_1] or BTM20_RS09965 [WP_079481506_1] | -
Sedoheptulose 1,7-bisphosphate D-glyceraldehyde-3-phosphate-lyase | Sedoheptulose 1,7-bisphosphate ⇌ Dihydroxyacetone phosphate + D-Erythrose 4-phosphate | cytosol | 4.1.2.13 | - | -
Transketolase | D-Erythrose 4-phosphate + D-Xylulose 5-phosphate ⇌ D-Fructose 6-phosphate + Glyceraldehyde 3-phosphate | cytosol | 2.2.1.1 | (BTM20_RS01945 [WP_021874626_1] and BTM20_RS01940 [WP_021874627_1]) or (BTM20_RS02825 [WP_021874774_1] and BTM20_RS02820 [WP_079481085_1]) | -
Transketolase | Alpha-D-Ribose 5-phosphate + D-Xylulose 5-phosphate ⇌ Glyceraldehyde 3-phosphate + Sedoheptulose 7-phosphate | cytosol | 2.2.1.1 | (BTM20_RS01945 [WP_021874626_1] and BTM20_RS01940 [WP_021874627_1]) or (BTM20_RS02825 [WP_021874774_1] and BTM20_RS02820 [WP_079481085_1]) | -
Phosphofructokinase (s7p) | ATP + Sedoheptulose 7-phosphate → ADP + H+ + Sedoheptulose 1,7-bisphosphate | cytosol | 2.7.1.11 | pfkA [WP_021874594_1] or BTM20_RS04755 [WP_079481212_1] | -
Glucose 6 phosphate isomerase | D-Glucose 6-phosphate ⇌ Beta D glucose 6 phosphate | cytosol | 5.3.1.9 | BTM20_RS12565 [WP_021874500_1] | -
Ribose-5-phosphate isomerase | Alpha-D-Ribose 5-phosphate ⇌ D-Ribulose 5-phosphate | cytosol | 5.3.1.6 | rpiB [WP_021876607_1] | -
Ribulose 5-phosphate 3-epimerase | D-Ribulose 5-phosphate ⇌ D-Xylulose 5-phosphate | cytosol | 5.1.3.1 | rpe [WP_079481312_1] | -

Genes: BTM20_RS11285, BTM20_RS12565, pfkA, BTM20_RS04755, rpe, rpiB, BTM20_RS03205, fsa, BTM20_RS09965, BTM20_RS01945, BTM20_RS01940, BTM20_RS02825, BTM20_RS02820

Subsystem: Pentose phosphate pathway